iCbes, Genome-scale metabolic model of Cladicellulosiruptor bescii (zhanglab/GEM-iCbes): "Monobactam biosynthesis"
Organism: an organism or community that the file does not name
3 reactions and 2 genes.

- Pyruvate + L-Aspartate 4-semialdehyde <=> H2O + H+ + (2S,4S)-4-Hydroxy-2,3,4,5-tetrahydrodipicolinate in the cytosol. L-aspartate-4-semialdehyde hydro-lyase [adding pyruvate and cyclizing (EC 4.3.3.7), encoded by Athe_1134.
- NADH + H+ + (2S,4S)-4-Hydroxy-2,3,4,5-tetrahydrodipicolinate => H2O + NAD+ + 2,3,4,5-Tetrahydrodipicolinate in the cytosol. 2,3,4,5-tetrahydrodipicolinate:NAD+ 4-oxidoreductase (EC 1.17.1.8), encoded by Athe_1133.
- NADPH + H+ + (2S,4S)-4-Hydroxy-2,3,4,5-tetrahydrodipicolinate => H2O + NADP+ + 2,3,4,5-Tetrahydrodipicolinate in the cytosol. 2,3,4,5-tetrahydrodipicolinate:NADP+ 4-oxidoreductase (EC 1.17.1.8), encoded by Athe_1133.